diethylphosphate degradation in Hyphomicrobium nitrativorans
Subsystem of Hyphomicrobium-nitrativorans (paromita98/RECONSTRUCTION-OF-GENOME-SCALE-METABOLIC-MODEL), a genome-scale metabolic model of Hyphomicrobium nitrativorans. It holds 5 reactions.

1. Glycerone phosphate phosphohydrolase (alkaline optimum), EC 3.1.3.2
   H2O + Glycerone-phosphate -> Phosphate + Glycerone  (cytosol)
   KEGG R01010; MetaNetX MNXR95764

2. thiamin monophosphate phosphohydrolase, EC 3.1.3.2
   H2O + Thiamine phosphate -> Phosphate + Thiamin  (cytosol)
   KEGG R02135; MetaNetX MNXR104823

3. 4-Nitrophenyl phosphate phosphohydrolase, EC 3.1.3.2
   H2O + 4-Nitrophenyl phosphate -> Phosphate + PNP  (cytosol)
   KEGG R03024; MetaNetX MNXR107896

4. 2-Amino-4-hydroxy-6-(erythro-1,2,3-trihydroxypropyl) dihydropteridine triphosphate phosphohydrolase (alkaline optimum), EC 3.1.3.2, 3.1.3.1
   3 H2O + 7,8-Dihydroneopterin 3'-triphosphate -> 2 H+ + 3 Phosphate + Dihydroneopterin  (cytosol)
   MetaNetX MNXR95665

5. alkaline phosphatase, EC 3.1.3.2, 3.1.3.1
   H2O + ethylphosphate -> Phosphate + Ethanol  (cytosol)